Glycolysis / Gluconeogenesis in an organism or community that the file does not name
Subsystem of TBepi3207_SEED_model (joshamilton/Hamilton_acI_2017), a genome-scale metabolic model of an organism or community that the file does not name. It holds 13 reactions and 21 genes.
The model file names no subsystems; reactions are grouped by the subsystem or pathway that their identifiers have in BiGG, VMH, KEGG or MetaCyc, so a group may be only a fragment of its pathway.

1. 2-Phospho-D-glycerate hydro-lyase, EC 4.2.1.11
   2-Phospho-D-glycerate <-> H2O + Phosphoenolpyruvate  (cytosol_0)
   Genes: TBepi3207_CDS_1386 or TBepi3207_CDS_1973

2. ATP:pyruvate O2-phosphotransferase, EC 2.7.1.40
   ATP + Pyruvate <-> Phosphoenolpyruvate + ADP  (cytosol_0)
   Genes: TBepi3207_CDS_1528

3. Acetaldehyde:NAD+ oxidoreductase, EC 1.2.1.3
   H2O + NAD + Acetaldehyde -> 2 H+ + NADH + Acetate  (cytosol_0)
   Genes: TBepi3207_CDS_2019 or TBepi3207_CDS_2332 or TBepi3207_CDS_2331 or TBepi3207_CDS_1740

4. Acetate:CoA ligase (AMP-forming), EC 6.2.1.1
   H+ + ATP + Acetate + CoA <-> AMP + PPi + Acetyl-CoA  (cytosol_0)
   Genes: TBepi3207_CDS_2347 or TBepi3207_CDS_1293

5. (S)-Lactate:NAD+ oxidoreductase, EC 1.1.1.27
   L-Lactate + NAD <-> H+ + Pyruvate + NADH  (cytosol_0)
   Genes: TBepi3207_CDS_1830 or TBepi3207_CDS_1591

6. pyruvate:thiamin diphosphate acetaldehydetransferase, EC 2.2.1.6
   H+ + Pyruvate + TPP -> 2-Hydroxyethyl-ThPP + CO2  (cytosol_0)
   Genes: ((TBepi3207_CDS_2121 or TBepi3207_CDS_1991 or TBepi3207_CDS_2455) and TBepi3207_CDS_1990) or TBepi3207_CDS_1378

7. 2-(alpha-Hydroxyethyl)thiamine diphosphate:lipoamide, EC 1.2.4.1
   Lipoamide + 2-Hydroxyethyl-ThPP <-> S-Acetyldihydrolipoamide + TPP  (cytosol_0)
   Genes: TBepi3207_CDS_1378

8. D-Glyceraldehyde-3-phosphate:NAD+ oxidoreductase(phosphorylating), EC 1.2.1.13
   Glyceraldehyde3-phosphate + Phosphate + NAD <-> NADH + 1,3-Bisphospho-D-glycerate  (cytosol_0)
   Genes: TBepi3207_CDS_1480

9. ATP:3-phospho-D-glycerate 1-phosphotransferase, EC 2.7.2.3
   H+ + ATP + 3-Phosphoglycerate <-> ADP + 1,3-Bisphospho-D-glycerate  (cytosol_0)
   Genes: TBepi3207_CDS_1479

10. 2-Phospho-D-glycerate 2,3-phosphomutase, EC 5.4.2.4
   2-Phospho-D-glycerate <-> 3-Phosphoglycerate  (cytosol_0)
   Genes: TBepi3207_CDS_1728

11. alpha-D-Glucose 6-phosphate ketol-isomerase, EC 5.1.3.15
   D-glucose-6-phosphate <-> beta-D-Glucose 6-phosphate  (cytosol_0)
   Genes: TBepi3207_CDS_1475

12. beta-D-Glucose 6-phosphate ketol-isomerase, EC 5.3.1.9
   beta-D-Glucose 6-phosphate <-> D-fructose-6-phosphate  (cytosol_0)
   Genes: TBepi3207_CDS_1475

13. D-Glyceraldehyde-3-phosphate ketol-isomerase, EC 5.3.1.1
   Glyceraldehyde3-phosphate <-> Glycerone-phosphate  (cytosol_0)
   Genes: TBepi3207_CDS_1478

Genes: TBepi3207_CDS_1386, TBepi3207_CDS_1973, TBepi3207_CDS_2019, TBepi3207_CDS_2332, TBepi3207_CDS_2331, TBepi3207_CDS_1740, TBepi3207_CDS_1475, TBepi3207_CDS_1830, TBepi3207_CDS_1591, TBepi3207_CDS_2121, TBepi3207_CDS_1991, TBepi3207_CDS_2455, TBepi3207_CDS_1990, TBepi3207_CDS_1378, TBepi3207_CDS_1480, TBepi3207_CDS_2347, TBepi3207_CDS_1293, TBepi3207_CDS_1728, TBepi3207_CDS_1528, TBepi3207_CDS_1479, TBepi3207_CDS_1478